One subsystem of AGORA2 Escherichia coli KTE162, a genome-scale metabolic model of Escherichia coli KTE162, version 2.01: 13 reactions and 16 genes.

- L-alanine <-> D-alanine in the cytosol. Alanine Racemase (EC 5.1.1.1), encoded by 1182734.3.1548.peg or 1182734.3.4586.peg.
- 2 D-alanine + ATP -> ADP + D-Alanyl-D-alanine + H+ + phosphate in the cytosol. D-alanine--D-alanine ligase (EC 6.3.2.4), no gene assigned.
- D-alanine + FAD + H2O -> FADH2 + Ammonium + Pyruvate in the cytosol. D-Amino acid dehydrogenase (EC 1.4.99.1), encoded by A31I_RS15905.
- N-acetyl-L-aspartate(2-) + H2O -> Acetate + L-aspartate in the cytosol. N-Acetyl-L-Aspartate Amidohydrolase (EC 3.5.1.15), encoded by A31I_RS13520.
- L-aspartate + ATP + L-citrulline -> AMP + N(omega)-(L-Arginino)succinate + H+ + Diphosphate in the cytosol. Argininosuccinate Synthase (EC 6.3.4.5), encoded by 1182734.3.3661_23.peg.
- N(omega)-(L-Arginino)succinate <-> L-arginine + Fumarate in the cytosol. Argininosuccinate Lyase (EC 4.3.2.1), encoded by 1182734.3.1446_25.peg or 1182734.3.4488_26.peg.
- L-aspartate + ATP + L-glutamine + H2O -> AMP + L-asparagine + L-glutamate + H+ + Diphosphate in the cytosol. Asparagine Synthase (Glutamine-Hydrolysing) (EC 6.3.5.4), encoded by 1182734.3.921_11.peg.
- L-aspartate + ATP + Ammonium <-> ADP + L-asparagine + H+ + phosphate in the cytosol. L Aspartate ammonia ligase ADP forming, encoded by A31I_RS06920.
- L-asparagine + H+ + Hydroxylamine <-> L-Aspartylhydroxamate + Ammonium in the cytosol. L-Asparagine:hydroxylamine gamma-aspartyltransferase, encoded by WP_000785832.1.
- L-asparagine + H2O -> L-aspartate + Ammonium in the cytosol. L-Asparagine Amidohydrolase / Cyanoamino Acid Metabolism / Nitrogen Metabolism Ec:3.5.1.1 Ec:3.5.1.38, encoded by 1182734.3.2058_16.peg or 1182734.3.3332_15.peg.
- L-aspartate + ATP + Ammonium -> AMP + L-asparagine + H+ + Diphosphate in the cytosol. asparagine synthetase (EC 6.3.1.1), encoded by 1182734.3.4257.peg.
- L-aspartate -> Fumarate + Ammonium in the cytosol. L-aspartase (EC 4.3.1.1), encoded by WP_000069437.1 or A31I_RS00920.
- 2-Oxoglutarate + L-aspartate <-> L-glutamate + Oxaloacetate in the cytosol. Aspartate Transaminase (EC 2.6.1.1), encoded by 1182734.3.1182.peg.

Genes: 1182734.3.1548.peg, 1182734.3.4586.peg, 1182734.3.1446_25.peg, 1182734.3.4488_26.peg, 1182734.3.3661_23.peg, 1182734.3.921_11.peg, 1182734.3.4257.peg, A31I_RS06920, WP_000069437.1, A31I_RS00920, 1182734.3.1182.peg, A31I_RS15905, WP_000785832.1, A31I_RS13520, 1182734.3.2058_16.peg, 1182734.3.3332_15.peg

Subsystem: Alanine and aspartate metabolism